A KEGG organism pathway
Organism: Streptococcus pneumoniae A026 (serotype 19F) (Prokaryotes > Bacteria > Bacilli > Streptococcus)
Projected from a reference pathway through KEGG orthologs, so not all of it need apply to this organism.

## Genes
  dnaK (T308_02465): molecular chaperone DnaK [K04043]
  groEL (T308_08800): molecular chaperone GroEL [K04077; EC 5.6.1.7]
  T308_08675: tRNA-Met [K14230]

The pathway described above: Integrated stress response (ISR) signaling pathway - Streptococcus pneumoniae A026 (serotype 19F)
KEGG pathway spnn04156
Class: Cellular Processes > Cell growth and death
